One subsystem of 1427374.3 (emmamglass/PATHGENN), a genome-scale metabolic model of Streptococcus agalactiae CNCTC 10/84: 4 reactions and 4 genes.
The model file names no subsystems; reactions are grouped by the subsystem or pathway that their identifiers have in BiGG, VMH, KEGG or MetaCyc, so a group may be only a fragment of its pathway.
Gene identifiers with a prefix, such as sagn:W903_1391, appear to be sequence matches in KEGG and can belong to other species.

1. Glutathione Reductase (Nadph), EC 1.6.4.2, 1.8.1.7
   Oxidized glutathione + NADPH + H+ <=> NADP + 2 GSH  (cytosol)
   Genes: sagn:W903_1391 or llm:llmg_2331

2. Cytosol Aminopeptidase, EC 3.4.11.1, 3.4.11.2, 3.4.11.23
   R-S-Cysteinylglycine + H2O <=> R-S-Alanine + Glycine  (cytosol)
   Genes: sagn:W903_1058

3. L-cysteinylglycine dipeptidase, EC 3.4.11.1, 3.4.11.2, 3.4.11.23
   Cys-Gly + H2O <=> Glycine + L-Cysteine  (cytosol)
   Genes: sagn:W903_1058

4. Gamma-Glutamylcysteine Synthetase, EC 6.3.2.2
   L-Cysteine + ATP + L-Glutamate => gamma-Glutamylcysteine + ADP + Phosphate + H+  (cytosol)
   Genes: sagn:W903_1811

Subsystem: Glutathione metabolism